A KEGG organism pathway
Organism: Candidatus Pseudothioglobus singularis (Prokaryotes > Bacteria > other Gammaproteobacteria > Pseudothioglobus) (part 1 of 2)
Projected from a reference pathway through KEGG orthologs, so not all of it need apply to this organism.

[Reaction sequence 1]
1. Pyruvate <=> (S)-2-Acetolactate. (S)-2-Acetolactate + CO2 <=> 2 Pyruvate (R00226, EC 2.2.1.6). Catalysed by acetolactate synthase I/II/III large subunit: W908_03560, W908_07050; acetolactate synthase I/III small subunit: W908_03565.
2. (S)-2-Acetolactate <=> 3-Hydroxy-3-methyl-2-oxobutanoic acid (R05071, EC 1.1.1.86). Catalysed by ketol-acid reductoisomerase: W908_03570.
3. 3-Hydroxy-3-methyl-2-oxobutanoic acid <=> (R)-2,3-Dihydroxy-3-methylbutanoate. (R)-2,3-Dihydroxy-3-methylbutanoate + NADP+ <=> 3-Hydroxy-3-methyl-2-oxobutanoic acid + NADPH + H+ (R04440, EC 1.1.1.86). Catalysed by ketol-acid reductoisomerase: W908_03570.
- Alternative to steps 2-3: (S)-2-Acetolactate => (R)-2,3-Dihydroxy-3-methylbutanoate. (R)-2,3-Dihydroxy-3-methylbutanoate + NADP+ <=> (S)-2-Acetolactate + NADPH + H+ (R04439, EC 1.1.1.86). Catalysed by ketol-acid reductoisomerase: W908_03570.
4. (R)-2,3-Dihydroxy-3-methylbutanoate <=> 3-Methyl-2-oxobutanoic acid. (R)-2,3-Dihydroxy-3-methylbutanoate <=> 3-Methyl-2-oxobutanoic acid + H2O (R04441, EC 4.2.1.9). Catalysed by dihydroxy-acid dehydratase: W908_03940.
5. 3-Methyl-2-oxobutanoic acid <=> L-Valine. L-Valine + 2-Oxoglutarate <=> 3-Methyl-2-oxobutanoic acid + L-Glutamate (R01214, EC 2.6.1.42). Catalysed by branched-chain amino acid aminotransferase: W908_05005.
6. New starting compound: 2-Oxobutanoate <=> (S)-2-Aceto-2-hydroxybutanoate. Pyruvate + 2-Oxobutanoate <=> (S)-2-Aceto-2-hydroxybutanoate + CO2 (R08648, EC 2.2.1.6). Catalysed by acetolactate synthase I/II/III large subunit: W908_03560, W908_07050; acetolactate synthase I/III small subunit: W908_03565.
7. (S)-2-Aceto-2-hydroxybutanoate <=> (R)-3-Hydroxy-3-methyl-2-oxopentanoate (R05069, EC 1.1.1.86). Catalysed by ketol-acid reductoisomerase: W908_03570.
8. (R)-3-Hydroxy-3-methyl-2-oxopentanoate <=> (R)-2,3-Dihydroxy-3-methylpentanoate. (R)-2,3-Dihydroxy-3-methylpentanoate + NADP+ <=> (R)-3-Hydroxy-3-methyl-2-oxopentanoate + NADPH + H+ (R05068, EC 1.1.1.86). Catalysed by ketol-acid reductoisomerase: W908_03570.
9. (R)-2,3-Dihydroxy-3-methylpentanoate <=> (S)-3-Methyl-2-oxopentanoic acid. (R)-2,3-Dihydroxy-3-methylpentanoate <=> (S)-3-Methyl-2-oxopentanoic acid + H2O (R05070, EC 4.2.1.9). Catalysed by dihydroxy-acid dehydratase: W908_03940.
10. (S)-3-Methyl-2-oxopentanoic acid <=> L-Isoleucine. L-Isoleucine + 2-Oxoglutarate <=> (S)-3-Methyl-2-oxopentanoic acid + L-Glutamate (R02199, EC 2.6.1.42). Catalysed by branched-chain amino acid aminotransferase: W908_05005.

[Reaction sequence 2 (genes listed for only part of it)]
1. 5-Phospho-alpha-D-ribose 1-diphosphate <=> 1-(5-Phospho-D-ribosyl)-ATP. 1-(5-Phospho-D-ribosyl)-ATP + Diphosphate <=> ATP + 5-Phospho-alpha-D-ribose 1-diphosphate (R01071, EC 2.4.2.17). Catalysed by ATP phosphoribosyltransferase: hisG (W908_05495); ATP phosphoribosyltransferase regulatory subunit: W908_03925.
2. 1-(5-Phospho-D-ribosyl)-ATP <=> Phosphoribosyl-AMP. 1-(5-Phospho-D-ribosyl)-ATP + H2O <=> Phosphoribosyl-AMP + Diphosphate (R04035, EC 3.6.1.31). Catalysed by phosphoribosyl-ATP pyrophosphohydrolase: W908_02125.
3. Phosphoribosyl-AMP <=> 5-(5-Phospho-D-ribosylaminoformimino)-1-(5-phosphoribosyl)-imidazole-4-carboxamide. Phosphoribosyl-AMP + H2O <=> 5-(5-Phospho-D-ribosylaminoformimino)-1-(5-phosphoribosyl)-imidazole-4-carboxamide (R04037, EC 3.5.4.19). Catalysed by phosphoribosyl-AMP cyclohydrolase: W908_02130.
4. 5-(5-Phospho-D-ribosylaminoformimino)-1-(5-phosphoribosyl)-imidazole-4-carboxamide <=> N-(5'-Phospho-D-1'-ribulosylformimino)-5-amino-1-(5''-phospho-D-ribosyl)-4-imidazolecarboxamide (R04640, EC 5.3.1.16). Catalysed by phosphoribosylformimino-5-aminoimidazole carboxamide ribotide isomerase: W908_07595.
5. N-(5'-Phospho-D-1'-ribulosylformimino)-5-amino-1-(5''-phospho-D-ribosyl)-4-imidazolecarboxamide <=> D-erythro-1-(Imidazol-4-yl)glycerol 3-phosphate. N-(5'-Phospho-D-1'-ribulosylformimino)-5-amino-1-(5''-phospho-D-ribosyl)-4-imidazolecarboxamide + L-Glutamine <=> D-erythro-1-(Imidazol-4-yl)glycerol 3-phosphate + 1-(5'-Phosphoribosyl)-5-amino-4-imidazolecarboxamide + L-Glutamate (R04558, EC 4.3.2.10). Catalysed by imidazole glycerol-phosphate synthase subunit HisF: W908_08645; imidazole glycerol-phosphate synthase subunit HisH: hisH (W908_07415).
6. D-erythro-1-(Imidazol-4-yl)glycerol 3-phosphate <=> 3-(Imidazol-4-yl)-2-oxopropyl phosphate. D-erythro-1-(Imidazol-4-yl)glycerol 3-phosphate <=> 3-(Imidazol-4-yl)-2-oxopropyl phosphate + H2O (R03457, EC 4.2.1.19). Catalysed by imidazoleglycerol-phosphate dehydratase: hisB (W908_07420).
7. 3-(Imidazol-4-yl)-2-oxopropyl phosphate <=> L-Histidinol phosphate. L-Histidinol phosphate + 2-Oxoglutarate <=> 3-(Imidazol-4-yl)-2-oxopropyl phosphate + L-Glutamate (R03243, EC 2.6.1.9). Catalysed by histidinol-phosphate aminotransferase: W908_04635, W908_07440.
8. L-Histidinol phosphate <=> L-Histidinol. Reaction R03013. No gene is listed for this step.
9. L-Histidinol <=> L-Histidinal. L-Histidinol + NAD+ <=> L-Histidinal + NADH + H+ (R03012, EC 1.1.1.23). Catalysed by histidinol dehydrogenase: W908_05500.
10. L-Histidinal <=> L-Histidine. L-Histidinal + H2O + NAD+ <=> L-Histidine + NADH + H+ (R01163, EC 1.1.1.23). Catalysed by histidinol dehydrogenase: W908_05500.

[Reaction sequence 3]
1. L-Glutamate <=> L-Glutamyl-tRNA(Glu). tRNA(Glu) + L-Glutamate + ATP <=> L-Glutamyl-tRNA(Glu) + Diphosphate + AMP (R05578, EC 6.1.1.17). Catalysed by glutamyl-tRNA synthetase: gltX (W908_03830).
2. L-Glutamyl-tRNA(Glu) <=> (S)-4-Amino-5-oxopentanoate. L-Glutamyl-tRNA(Glu) + NADPH + H+ <=> (S)-4-Amino-5-oxopentanoate + tRNA(Glu) + NADP+ (R04109, EC 1.2.1.70). Catalysed by glutamyl-tRNA reductase: W908_02710.
3. (S)-4-Amino-5-oxopentanoate <=> 5-Aminolevulinate. 5-Aminolevulinate <=> (S)-4-Amino-5-oxopentanoate (R02272, EC 5.4.3.8). Catalysed by glutamate-1-semialdehyde 2,1-aminomutase: W908_01720.
4. 5-Aminolevulinate <=> Porphobilinogen. 2 5-Aminolevulinate <=> Porphobilinogen + 2 H2O (R00036, EC 4.2.1.24). Catalysed by porphobilinogen synthase: W908_03030.
5. Porphobilinogen <=> Hydroxymethylbilane. 4 Porphobilinogen + H2O <=> Hydroxymethylbilane + 4 Ammonia (R00084, EC 2.5.1.61). Catalysed by hydroxymethylbilane synthase: W908_02400.
6. Hydroxymethylbilane <=> Uroporphyrinogen III. Hydroxymethylbilane <=> Uroporphyrinogen III + H2O (R03165, EC 4.2.1.75). Catalysed by uroporphyrinogen-III synthase: W908_06790.
7. Uroporphyrinogen III <=> Coproporphyrinogen III. Uroporphyrinogen III <=> Coproporphyrinogen III + 4 CO2 (R03197, EC 4.1.1.37). Catalysed by uroporphyrinogen decarboxylase: hemE (W908_07905).
8. Coproporphyrinogen III <=> Protoporphyrinogen IX. Coproporphyrinogen III + Oxygen <=> Protoporphyrinogen IX + 2 CO2 + 2 H2O (R03220, EC 1.3.3.3). Catalysed by coproporphyrinogen III oxidase: W908_04000.
9. Protoporphyrinogen IX => Protoporphyrin. Protoporphyrinogen IX + 3 Acceptor <=> Protoporphyrin + 3 Reduced acceptor (R12605, EC 1.3.99.-). Catalysed by protoporphyrinogen IX oxidase: W908_02415.
10. Protoporphyrin <=> Heme. Protoporphyrin + Fe2+ <=> Heme + 2 H+ (R00310, EC 4.98.1.1). Catalysed by protoporphyrin/coproporphyrin ferrochelatase: hemH (W908_05035).

[Reaction sequence 4]
1. L-Glutamyl-tRNA(Glu) <=> (S)-4-Amino-5-oxopentanoate. Reaction R04109 (W908_02710), as in step 2 of reaction sequence 3.
2. (S)-4-Amino-5-oxopentanoate <=> 5-Aminolevulinate. Reaction R02272 (W908_01720), as in step 3 of reaction sequence 3.
3. 5-Aminolevulinate <=> Porphobilinogen. Reaction R00036 (W908_03030), as in step 4 of reaction sequence 3.
4. Porphobilinogen <=> Hydroxymethylbilane. Reaction R00084 (W908_02400), as in step 5 of reaction sequence 3.
5. Hydroxymethylbilane <=> Uroporphyrinogen III. Reaction R03165 (W908_06790), as in step 6 of reaction sequence 3.
6. Uroporphyrinogen III <=> Precorrin 2. 2 S-Adenosyl-L-methionine + Uroporphyrinogen III <=> 2 S-Adenosyl-L-homocysteine + Precorrin 2 (R03194, EC 2.1.1.107). Catalysed by uroporphyrin-III C-methyltransferase / precorrin-2 dehydrogenase / sirohydrochlorin ferrochelatase: W908_02050.
7. Precorrin 2 <=> Sirohydrochlorin. Precorrin 2 + NAD+ <=> Sirohydrochlorin + NADH + H+ (R03947, EC 1.3.1.76). Catalysed by uroporphyrin-III C-methyltransferase / precorrin-2 dehydrogenase / sirohydrochlorin ferrochelatase: W908_02050.
8. Sirohydrochlorin <=> Siroheme. Siroheme + 2 H+ <=> Fe2+ + Sirohydrochlorin (R02864, EC 4.99.1.4). Catalysed by uroporphyrin-III C-methyltransferase / precorrin-2 dehydrogenase / sirohydrochlorin ferrochelatase: W908_02050; sirohydrochlorin ferrochelatase: W908_05040.

[Reaction sequence 5]
1. Chorismate <=> Anthranilate. Chorismate + Ammonia <=> Anthranilate + Pyruvate + H2O (R00985, EC 4.1.3.27). Catalysed by anthranilate synthase component I: W908_02275; anthranilate synthase component II: W908_07335. Alternatively: Chorismate + L-Glutamine <=> Anthranilate + Pyruvate + L-Glutamate (R00986, EC 4.1.3.27). Catalysed by anthranilate synthase component I: W908_02275; anthranilate synthase component II: W908_07335.
2. Anthranilate <=> N-(5-Phospho-D-ribosyl)anthranilate. N-(5-Phospho-D-ribosyl)anthranilate + Diphosphate <=> Anthranilate + 5-Phospho-alpha-D-ribose 1-diphosphate (R01073, EC 2.4.2.18). Catalysed by anthranilate phosphoribosyltransferase: trpD (W908_00790).
3. N-(5-Phospho-D-ribosyl)anthranilate <=> 1-(2-Carboxyphenylamino)-1-deoxy-D-ribulose 5-phosphate (R03509, EC 5.3.1.24). Catalysed by phosphoribosylanthranilate isomerase: W908_00340.
4. 1-(2-Carboxyphenylamino)-1-deoxy-D-ribulose 5-phosphate <=> Indoleglycerol phosphate. 1-(2-Carboxyphenylamino)-1-deoxy-D-ribulose 5-phosphate <=> Indoleglycerol phosphate + CO2 + H2O (R03508, EC 4.1.1.48). Catalysed by indole-3-glycerol phosphate synthase: trpC (W908_06660).
5. Indoleglycerol phosphate <=> L-Tryptophan. L-Serine + Indoleglycerol phosphate <=> L-Tryptophan + D-Glyceraldehyde 3-phosphate + H2O (R02722, EC 4.2.1.20). Catalysed by tryptophan synthase alpha chain: trpA (W908_07900); tryptophan synthase beta chain: W908_00345.

[Reaction sequence 6]
1. Acetyl-CoA + Oxaloacetate <=> Citrate. Citrate + CoA <=> Acetyl-CoA + H2O + Oxaloacetate (R00351, EC 2.3.3.1, 2.3.3.5). Catalysed by citrate synthase: W908_00175.
2. Citrate <=> cis-Aconitate. Citrate <=> cis-Aconitate + H2O (R01325, EC 4.2.1.3). Catalysed by aconitate hydratase 2 / 2-methylisocitrate dehydratase: W908_07645.
3. cis-Aconitate <=> Isocitrate. Isocitrate <=> cis-Aconitate + H2O (R01900, EC 4.2.1.3). Catalysed by aconitate hydratase 2 / 2-methylisocitrate dehydratase: W908_07645.
4. Isocitrate <=> Glyoxylate. Isocitrate <=> Succinate + Glyoxylate (R00479, EC 4.1.3.1). Catalysed by isocitrate/methylisocitrate lyase: W908_04120.
5. Acetyl-CoA + Glyoxylate <=> (S)-Malate. (S)-Malate + CoA <=> Acetyl-CoA + H2O + Glyoxylate (R00472, EC 2.3.3.9). Catalysed by malate synthase: W908_04105.
6. (S)-Malate <=> Oxaloacetate. (S)-Malate + NAD+ <=> Oxaloacetate + NADH + H+ (R00342, EC 1.1.1.37). Catalysed by malate dehydrogenase: W908_02200.

[Reaction sequence 7]
1. 3-Methyl-2-oxobutanoic acid + Acetyl-CoA <=> alpha-Isopropylmalate. alpha-Isopropylmalate + CoA <=> Acetyl-CoA + 3-Methyl-2-oxobutanoic acid + H2O (R01213, EC 2.3.3.13). Catalysed by 2-isopropylmalate synthase: W908_03580.
2. alpha-Isopropylmalate <=> (2R,3S)-3-Isopropylmalate. alpha-Isopropylmalate <=> 2-Isopropylmaleate + H2O (R03968, EC 4.2.1.33). Catalysed by 3-isopropylmalate/(R)-2-methylmalate dehydratase large subunit: W908_02810; 3-isopropylmalate/(R)-2-methylmalate dehydratase small subunit: W908_02805. Then: (2R,3S)-3-Isopropylmalate <=> 2-Isopropylmaleate + H2O (R04001, EC 4.2.1.33). Catalysed by 3-isopropylmalate/(R)-2-methylmalate dehydratase large subunit: W908_02810; 3-isopropylmalate/(R)-2-methylmalate dehydratase small subunit: W908_02805.
3. (2R,3S)-3-Isopropylmalate => 4-Methyl-2-oxopentanoate. (2R,3S)-3-Isopropylmalate + NAD+ <=> (2S)-2-Isopropyl-3-oxosuccinate + NADH + H+ (R04426, EC 1.1.1.85). Catalysed by 3-isopropylmalate dehydrogenase: W908_00695. Then: 4-Methyl-2-oxopentanoate + CO2 <=> (2S)-2-Isopropyl-3-oxosuccinate (R01652). Non-enzymatic.

[Reaction sequence 8]
1. D-Glucose 1-phosphate <=> dTDP-glucose. dTTP + D-Glucose 1-phosphate <=> Diphosphate + dTDP-glucose (R02328, EC 2.7.7.24). Catalysed by glucose-1-phosphate thymidylyltransferase: W908_06380.
2. dTDP-glucose <=> dTDP-4-oxo-6-deoxy-D-glucose. dTDP-glucose <=> dTDP-4-oxo-6-deoxy-D-glucose + H2O (R06513, EC 4.2.1.46). Catalysed by dTDP-glucose 4,6-dehydratase: W908_06385.
3. dTDP-4-oxo-6-deoxy-D-glucose <=> dTDP-4-dehydro-beta-L-rhamnose (R06514, EC 5.1.3.13). Catalysed by dTDP-4-dehydrorhamnose 3,5-epimerase: W908_06375.
4. dTDP-4-dehydro-beta-L-rhamnose <=> dTDP-L-rhamnose. dTDP-L-rhamnose + NADP+ <=> dTDP-4-dehydro-beta-L-rhamnose + NADPH + H+ (R02777, EC 1.1.1.133). Catalysed by dTDP-4-dehydrorhamnose reductase: W908_06370.

[Reaction sequence 9 (genes listed for only part of it)]
1. D-Ribulose 1,5-bisphosphate <=> 2-Phosphoglycolate + 3-Phospho-D-glycerate. D-Ribulose 1,5-bisphosphate + Oxygen <=> 3-Phospho-D-glycerate + 2-Phosphoglycolate (R03140, EC 4.1.1.39). Catalysed by ribulose-bisphosphate carboxylase large chain: rbcL (W908_06145); ribulose-bisphosphate carboxylase small chain: W908_06140.
2. 2-Phosphoglycolate <=> Glycolate. 2-Phosphoglycolate + H2O <=> Glycolate + Orthophosphate (R01334, EC 3.1.3.18). Catalysed by phosphoglycolate phosphatase: W908_00810, W908_07020.
3. Glycolate + Oxygen <=> Glyoxylate + Hydrogen peroxide (R00475, EC 1.1.3.15). Catalysed by glycolate dehydrogenase FAD-linked subunit: W908_06510; glycolate dehydrogenase FAD-binding subunit: W908_06505; glycolate dehydrogenase iron-sulfur subunit: W908_06500.
4. Hydrogen peroxide <=> Oxygen. Reaction R00009. No gene is listed for this step.
5. From the product of step 3: Glyoxylate + L-Glutamate <=> 2-Oxoglutarate + Glycine. Glycine + 2-Oxoglutarate <=> Glyoxylate + L-Glutamate (R00372, EC 2.6.1.44). Catalysed by alanine-glyoxylate transaminase / serine-glyoxylate transaminase / serine-pyruvate transaminase: W908_06515.
- Alternative to step 5: Glyoxylate => Glycine. L-Alanine + Glyoxylate <=> Pyruvate + Glycine (R00369, EC 2.6.1.44). Catalysed by alanine-glyoxylate transaminase / serine-glyoxylate transaminase / serine-pyruvate transaminase: W908_06515.
6. Glycine <=> L-Serine. 5,10-Methylenetetrahydrofolate + Glycine + H2O <=> Tetrahydrofolate + L-Serine (R00945, EC 2.1.2.1). Catalysed by glycine hydroxymethyltransferase: W908_04665.
7. L-Serine + Glyoxylate <=> Hydroxypyruvate + Glycine (R00588, EC 2.6.1.45). Catalysed by alanine-glyoxylate transaminase / serine-glyoxylate transaminase / serine-pyruvate transaminase: W908_06515.
8. Hydroxypyruvate <=> D-Glycerate. D-Glycerate + NAD+ <=> Hydroxypyruvate + NADH + H+ (R01388, EC 1.1.1.81). Catalysed by glyoxylate/hydroxypyruvate reductase: W908_00555. Alternatively: D-Glycerate + NADP+ <=> Hydroxypyruvate + NADPH + H+ (R01392, EC 1.1.1.79, 1.1.1.81). Catalysed by glyoxylate/hydroxypyruvate reductase: W908_00555.
9. D-Glycerate <=> 3-Phospho-D-glycerate. Reaction R01514. No gene is listed for this step.
10. From the product of step 7: Glycine <=> Ammonia. Glycine + Tetrahydrofolate + NAD+ <=> 5,10-Methylenetetrahydrofolate + Ammonia + CO2 + NADH + H+ (R01221, EC 1.4.1.27). Catalysed by glycine cleavage system P protein (glycine dehydrogenase): W908_00570; dihydrolipoyl dehydrogenase: W908_07500; glycine cleavage system T protein (aminomethyltransferase): gcvT (W908_00560), W908_05660; glycine cleavage system H protein: W908_00565.

[Reaction sequence 10 (genes listed for only part of it)]
1. GTP <=> 2,5-Diamino-6-(5-phospho-D-ribosylamino)pyrimidin-4(3H)-one. GTP + 4 H2O <=> Formate + 2,5-Diamino-6-(5-phospho-D-ribosylamino)pyrimidin-4(3H)-one + 2 Orthophosphate (R00425, EC 3.5.4.25). Catalysed by 3,4-dihydroxy 2-butanone 4-phosphate synthase / GTP cyclohydrolase II: W908_04035.
2. 2,5-Diamino-6-(5-phospho-D-ribosylamino)pyrimidin-4(3H)-one <=> 5-Amino-6-(5'-phosphoribosylamino)uracil. 2,5-Diamino-6-(5-phospho-D-ribosylamino)pyrimidin-4(3H)-one + H2O <=> 5-Amino-6-(5'-phosphoribosylamino)uracil + Ammonia (R03459, EC 3.5.4.26). Catalysed by diaminohydroxyphosphoribosylaminopyrimidine deaminase / 5-amino-6-(5-phosphoribosylamino)uracil reductase: W908_02290.
3. 5-Amino-6-(5'-phosphoribosylamino)uracil <=> 5-Amino-6-(5'-phospho-D-ribitylamino)uracil. 5-Amino-6-(5'-phospho-D-ribitylamino)uracil + NADP+ <=> 5-Amino-6-(5'-phosphoribosylamino)uracil + NADPH + H+ (R03458, EC 1.1.1.193). Catalysed by diaminohydroxyphosphoribosylaminopyrimidine deaminase / 5-amino-6-(5-phosphoribosylamino)uracil reductase: W908_02290.
4. 5-Amino-6-(5'-phospho-D-ribitylamino)uracil <=> 5-Amino-6-(1-D-ribitylamino)uracil. Reaction R07280. No gene is listed for this step.
5. New starting compound: D-Ribulose 5-phosphate <=> L-3,4-Dihydroxybutan-2-one 4-phosphate. D-Ribulose 5-phosphate <=> L-3,4-Dihydroxybutan-2-one 4-phosphate + Formate (R07281, EC 4.1.99.12). Catalysed by 3,4-dihydroxy 2-butanone 4-phosphate synthase / GTP cyclohydrolase II: W908_04035.
6. 5-Amino-6-(1-D-ribitylamino)uracil + L-3,4-Dihydroxybutan-2-one 4-phosphate <=> 6,7-Dimethyl-8-(D-ribityl)lumazine. 5-Amino-6-(1-D-ribitylamino)uracil + L-3,4-Dihydroxybutan-2-one 4-phosphate <=> 6,7-Dimethyl-8-(D-ribityl)lumazine + 2 H2O + Orthophosphate (R04457, EC 2.5.1.78). Catalysed by 6,7-dimethyl-8-ribityllumazine synthase: ribH (W908_04040).
7. 6,7-Dimethyl-8-(D-ribityl)lumazine <=> Riboflavin. 2 6,7-Dimethyl-8-(D-ribityl)lumazine <=> Riboflavin + 5-Amino-6-(1-D-ribitylamino)uracil (R00066, EC 2.5.1.9). Catalysed by riboflavin synthase: W908_04030.
8. Riboflavin <=> FMN. ATP + Riboflavin <=> ADP + FMN (R00549, EC 2.7.1.26). Catalysed by riboflavin kinase / FMN adenylyltransferase: W908_08695.
9. FMN <=> FAD. ATP + FMN <=> Diphosphate + FAD (R00161, EC 2.7.7.2). Catalysed by riboflavin kinase / FMN adenylyltransferase: W908_08695.

[Reaction sequence 11 (genes listed for only part of it)]
1. L-Aspartate <=> 4-Phospho-L-aspartate. ATP + L-Aspartate <=> ADP + 4-Phospho-L-aspartate (R00480, EC 2.7.2.4). Catalysed by aspartate kinase: W908_07560.
2. 4-Phospho-L-aspartate <=> L-Aspartate 4-semialdehyde. L-Aspartate 4-semialdehyde + Orthophosphate + NADP+ <=> 4-Phospho-L-aspartate + NADPH + H+ (R02291, EC 1.2.1.11). Catalysed by aspartate-semialdehyde dehydrogenase: W908_07425.
3. L-Aspartate 4-semialdehyde <=> (2S,4S)-4-Hydroxy-2,3,4,5-tetrahydrodipicolinate. L-Aspartate 4-semialdehyde + Pyruvate <=> (2S,4S)-4-Hydroxy-2,3,4,5-tetrahydrodipicolinate + H2O (R10147, EC 4.3.3.7). Catalysed by 4-hydroxy-tetrahydrodipicolinate synthase: W908_00505, W908_02095.
4. (2S,4S)-4-Hydroxy-2,3,4,5-tetrahydrodipicolinate <=> 2,3,4,5-Tetrahydrodipicolinate. 2,3,4,5-Tetrahydrodipicolinate + NAD+ + H2O <=> (2S,4S)-4-Hydroxy-2,3,4,5-tetrahydrodipicolinate + NADH + H+ (R04198, EC 1.17.1.8). Catalysed by 4-hydroxy-tetrahydrodipicolinate reductase: W908_06650. Alternatively: 2,3,4,5-Tetrahydrodipicolinate + NADP+ + H2O <=> (2S,4S)-4-Hydroxy-2,3,4,5-tetrahydrodipicolinate + NADPH + H+ (R04199, EC 1.17.1.8). Catalysed by 4-hydroxy-tetrahydrodipicolinate reductase: W908_06650.
5. 2,3,4,5-Tetrahydrodipicolinate <=> LL-2,6-Diaminoheptanedioate. Reaction R07613. No gene is listed for this step.
6. LL-2,6-Diaminoheptanedioate <=> meso-2,6-Diaminoheptanedioate (R02735, EC 5.1.1.7). Catalysed by diaminopimelate epimerase: dapF (W908_04235).
7. meso-2,6-Diaminoheptanedioate <=> L-Lysine. meso-2,6-Diaminoheptanedioate <=> L-Lysine + CO2 (R00451, EC 4.1.1.20). Catalysed by diaminopimelate decarboxylase: W908_00725.

[Reaction sequence 12 (genes listed for only part of it)]
1. D-Glyceraldehyde 3-phosphate + Pyruvate <=> 1-Deoxy-D-xylulose 5-phosphate. Pyruvate + D-Glyceraldehyde 3-phosphate <=> 1-Deoxy-D-xylulose 5-phosphate + CO2 (R05636, EC 2.2.1.7). Catalysed by 1-deoxy-D-xylulose-5-phosphate synthase: W908_02885.
2. 1-Deoxy-D-xylulose 5-phosphate <=> 2-C-Methyl-D-erythritol 4-phosphate. 2-C-Methyl-D-erythritol 4-phosphate + NADP+ <=> 1-Deoxy-D-xylulose 5-phosphate + NADPH + H+ (R05688, EC 1.1.1.267). Catalysed by 1-deoxy-D-xylulose-5-phosphate reductoisomerase: W908_08660.
3. 2-C-Methyl-D-erythritol 4-phosphate <=> 4-(Cytidine 5'-diphospho)-2-C-methyl-D-erythritol. 2-C-Methyl-D-erythritol 4-phosphate + CTP <=> 4-(Cytidine 5'-diphospho)-2-C-methyl-D-erythritol + Diphosphate (R05633, EC 2.7.7.60). Catalysed by 2-C-methyl-D-erythritol 4-phosphate cytidylyltransferase: W908_02595.
4. 4-(Cytidine 5'-diphospho)-2-C-methyl-D-erythritol <=> 2-Phospho-4-(cytidine 5'-diphospho)-2-C-methyl-D-erythritol. Reaction R05634. No gene is listed for this step.
5. 2-Phospho-4-(cytidine 5'-diphospho)-2-C-methyl-D-erythritol <=> 2-C-Methyl-D-erythritol 2,4-cyclodiphosphate. 2-Phospho-4-(cytidine 5'-diphospho)-2-C-methyl-D-erythritol <=> 2-C-Methyl-D-erythritol 2,4-cyclodiphosphate + CMP (R05637, EC 4.6.1.12). Catalysed by 2-C-methyl-D-erythritol 2,4-cyclodiphosphate synthase: W908_02590.
6. 2-C-Methyl-D-erythritol 2,4-cyclodiphosphate <=> 1-Hydroxy-2-methyl-2-butenyl 4-diphosphate. 2-C-Methyl-D-erythritol 2,4-cyclodiphosphate + 2 Reduced ferredoxin <=> 1-Hydroxy-2-methyl-2-butenyl 4-diphosphate + H2O + 2 Oxidized ferredoxin (R08689, EC 1.17.7.1). Catalysed by (E)-4-hydroxy-3-methylbut-2-enyl-diphosphate synthase: W908_02875. Alternatively: 1-Hydroxy-2-methyl-2-butenyl 4-diphosphate + H2O + Oxidized flavodoxin <=> 2-C-Methyl-D-erythritol 2,4-cyclodiphosphate + Reduced flavodoxin (R10859, EC 1.17.7.3). Catalysed by (E)-4-hydroxy-3-methylbut-2-enyl-diphosphate synthase: W908_02875.
7. 1-Hydroxy-2-methyl-2-butenyl 4-diphosphate <=> Isopentenyl diphosphate. 1-Hydroxy-2-methyl-2-butenyl 4-diphosphate + 2 Reduced ferredoxin + 2 H+ <=> Isopentenyl diphosphate + 2 Oxidized ferredoxin + H2O (R05884, EC 1.17.7.4). Catalysed by 4-hydroxy-3-methylbut-2-en-1-yl diphosphate reductase: ispH (W908_07890).
8. Isopentenyl diphosphate <=> Dimethylallyl diphosphate. Reaction R01123. No gene is listed for this step.

[Reaction sequence 13 (genes listed for only part of it)]
1. Phosphoenolpyruvate + D-Erythrose 4-phosphate <=> 2-Dehydro-3-deoxy-D-arabino-heptonate 7-phosphate. Phosphoenolpyruvate + D-Erythrose 4-phosphate + H2O <=> 2-Dehydro-3-deoxy-D-arabino-heptonate 7-phosphate + Orthophosphate (R01826, EC 2.5.1.54). Catalysed by 3-deoxy-7-phosphoheptulonate synthase: W908_01040, W908_06565.
2. 2-Dehydro-3-deoxy-D-arabino-heptonate 7-phosphate <=> 3-Dehydroquinate. 2-Dehydro-3-deoxy-D-arabino-heptonate 7-phosphate <=> 3-Dehydroquinate + Orthophosphate (R03083, EC 4.2.3.4). Catalysed by 3-dehydroquinate synthase: W908_06295.
3. 3-Dehydroquinate <=> 3-Dehydroshikimate. 3-Dehydroquinate <=> 3-Dehydroshikimate + H2O (R03084, EC 4.2.1.10). Catalysed by 3-dehydroquinate dehydratase II: W908_07680, W908_07685.
4. 3-Dehydroshikimate <=> Shikimate. Shikimate + NADP+ <=> 3-Dehydroshikimate + NADPH + H+ (R02413, EC 1.1.1.25). Catalysed by shikimate dehydrogenase: W908_03510.
5. Shikimate <=> Shikimate 3-phosphate. ATP + Shikimate <=> ADP + Shikimate 3-phosphate (R02412, EC 2.7.1.71). Catalysed by shikimate kinase: aroK (W908_04995).
6. Shikimate 3-phosphate <=> 5-O-(1-Carboxyvinyl)-3-phosphoshikimate. Reaction R03460. No gene is listed for this step.
7. 5-O-(1-Carboxyvinyl)-3-phosphoshikimate <=> Chorismate. 5-O-(1-Carboxyvinyl)-3-phosphoshikimate <=> Chorismate + Orthophosphate (R01714, EC 4.2.3.5). Catalysed by chorismate synthase: W908_03390.

[Reaction sequence 14 (genes listed for only part of it)]
1. Chorismate <=> 4-Hydroxybenzoate. 4-Hydroxybenzoate + Pyruvate <=> Chorismate (R01302, EC 4.1.3.40). Catalysed by chorismate lyase: W908_07325.
2. 4-Hydroxybenzoate + all-trans-Polyprenyl diphosphate <=> 4-Hydroxy-3-polyprenylbenzoate. all-trans-Polyprenyl diphosphate + 4-Hydroxybenzoate <=> 4-Hydroxy-3-polyprenylbenzoate + Diphosphate (R05000, EC 2.5.1.39). Catalysed by 4-hydroxybenzoate polyprenyltransferase: ubiA (W908_07995).
3. 4-Hydroxy-3-polyprenylbenzoate <=> 2-Polyprenylphenol. Reaction R04985. No gene is listed for this step.
4. 2-Polyprenylphenol <=> 2-Polyprenyl-6-hydroxyphenol. 2-Polyprenylphenol + NADPH + H+ + Oxygen <=> 2-Polyprenyl-6-hydroxyphenol + NADP+ + H2O (R08768, EC 1.14.13.240). Catalysed by 2-polyprenylphenol 6-hydroxylase: W908_07575.
5. 2-Polyprenyl-6-hydroxyphenol <=> 2-Polyprenyl-6-methoxyphenol. 2-Polyprenyl-6-hydroxyphenol + S-Adenosyl-L-methionine <=> 2-Polyprenyl-6-methoxyphenol + S-Adenosyl-L-homocysteine (R08769, EC 2.1.1.222). Catalysed by 2-polyprenyl-6-hydroxyphenyl methylase / 3-demethylubiquinone-9 3-methyltransferase: W908_05565.
6. 2-Polyprenyl-6-methoxyphenol <=> 2-Methoxy-6-all-trans-polyprenyl-1,4-benzoquinol. Reaction R12658. No gene is listed for this step.
7. 2-Methoxy-6-all-trans-polyprenyl-1,4-benzoquinol <=> 5-Methoxy-2-methyl-3-(all-trans-polyprenyl)benzene-1,4-diol. S-Adenosyl-L-methionine + 2-Methoxy-6-all-trans-polyprenyl-1,4-benzoquinol <=> S-Adenosyl-L-homocysteine + 5-Methoxy-2-methyl-3-(all-trans-polyprenyl)benzene-1,4-diol (R09737, EC 2.1.1.201). Catalysed by demethylmenaquinone methyltransferase / 2-methoxy-6-polyprenyl-1,4-benzoquinol methylase: ubiE (W908_00170).
8. 5-Methoxy-2-methyl-3-(all-trans-polyprenyl)benzene-1,4-diol <=> 3-Demethylubiquinol. Reaction R12067. No gene is listed for this step.
9. 3-Demethylubiquinol <=> Ubiquinol. S-Adenosyl-L-methionine + 3-Demethylubiquinol <=> S-Adenosyl-L-homocysteine + Ubiquinol (R12657, EC 2.1.1.64). Catalysed by 2-polyprenyl-6-hydroxyphenyl methylase / 3-demethylubiquinone-9 3-methyltransferase: W908_05565.

[Reaction sequence 15 (genes listed for only part of it)]
1. L-Aspartate <=> 4-Phospho-L-aspartate. Reaction R00480 (W908_07560), as in step 1 of reaction sequence 11.
2. 4-Phospho-L-aspartate <=> L-Aspartate 4-semialdehyde. Reaction R02291 (W908_07425), as in step 2 of reaction sequence 11.
3. L-Aspartate 4-semialdehyde <=> L-Homoserine. L-Homoserine + NAD+ <=> L-Aspartate 4-semialdehyde + NADH + H+ (R01773, EC 1.1.1.3). Catalysed by homoserine dehydrogenase: W908_02455. Alternatively: L-Homoserine + NADP+ <=> L-Aspartate 4-semialdehyde + NADPH + H+ (R01775, EC 1.1.1.3). Catalysed by homoserine dehydrogenase: W908_02455.
4. L-Homoserine <=> O-Phospho-L-homoserine. Reaction R01771. No gene is listed for this step.
5. O-Phospho-L-homoserine <=> L-Threonine. O-Phospho-L-homoserine + H2O <=> L-Threonine + Orthophosphate (R01466, EC 4.2.3.1). Catalysed by threonine synthase: W908_02450.

[Reaction sequence 16 (genes listed for only part of it)]
1. Ammonia <=> L-Glutamine. ATP + L-Glutamate + Ammonia <=> ADP + Orthophosphate + L-Glutamine (R00253, EC 6.3.1.2). Catalysed by glutamine synthetase: W908_01930, W908_01950, W908_02485, glnA (W908_04005), W908_05685.
2. L-Glutamine <=> Carbamoyl phosphate. 2 ATP + L-Glutamine + HCO3- + H2O <=> 2 ADP + Orthophosphate + L-Glutamate + Carbamoyl phosphate (R00575, EC 6.3.5.5). Catalysed by carbamoyl-phosphate synthase large subunit: carB (W908_06865); carbamoyl-phosphate synthase small subunit: W908_06870.
3. Carbamoyl phosphate <=> L-Citrulline. Carbamoyl phosphate + L-Ornithine <=> Orthophosphate + L-Citrulline (R01398, EC 2.1.3.3). Catalysed by ornithine carbamoyltransferase: W908_03595.
4. L-Citrulline <=> N-(L-Arginino)succinate. ATP + L-Citrulline + L-Aspartate <=> AMP + Diphosphate + N-(L-Arginino)succinate (R01954, EC 6.3.4.5). Catalysed by argininosuccinate synthase: W908_01250.
5. N-(L-Arginino)succinate <=> L-Arginine. N-(L-Arginino)succinate <=> Fumarate + L-Arginine (R01086, EC 4.3.2.1). Catalysed by argininosuccinate lyase: W908_02395.
6. L-Arginine <=> CO2 + Ammonia. Reaction R13308. No gene is listed for this step.

[Reaction sequence 17]
1. Dimethylallyl diphosphate + Isopentenyl diphosphate <=> Geranyl diphosphate. Dimethylallyl diphosphate + Isopentenyl diphosphate <=> Diphosphate + Geranyl diphosphate (R01658, EC 2.5.1.1). Catalysed by geranylgeranyl diphosphate synthase, type II: W908_03875.
2. Geranyl diphosphate + Isopentenyl diphosphate <=> trans,trans-Farnesyl diphosphate. Geranyl diphosphate + Isopentenyl diphosphate <=> Diphosphate + trans,trans-Farnesyl diphosphate (R02003, EC 2.5.1.10). Catalysed by geranylgeranyl diphosphate synthase, type II: W908_03875.
3. trans,trans-Farnesyl diphosphate + Isopentenyl diphosphate <=> Geranylgeranyl diphosphate. trans,trans-Farnesyl diphosphate + Isopentenyl diphosphate <=> Diphosphate + Geranylgeranyl diphosphate (R02061, EC 2.5.1.29). Catalysed by geranylgeranyl diphosphate synthase, type II: W908_03875.

[Reaction sequence 18 (genes listed for only part of it)]
1. L-Valine <=> 3-Methyl-2-oxobutanoic acid. Reaction R01214 (W908_05005), as in step 5 of reaction sequence 1.
2. 3-Methyl-2-oxobutanoic acid <=> 2-Dehydropantoate. 5,10-Methylenetetrahydrofolate + 3-Methyl-2-oxobutanoic acid + H2O <=> Tetrahydrofolate + 2-Dehydropantoate (R01226, EC 2.1.2.11). Catalysed by 3-methyl-2-oxobutanoate hydroxymethyltransferase: W908_03060.
3. 2-Dehydropantoate <=> (R)-Pantoate. Reaction R02472. No gene is listed for this step.
4. New starting compound: L-Aspartate <=> beta-Alanine. Reaction R00489. No gene is listed for this step.
5. (R)-Pantoate + beta-Alanine <=> Pantothenate. ATP + (R)-Pantoate + beta-Alanine <=> AMP + Diphosphate + Pantothenate (R02473, EC 6.3.2.1). Catalysed by pantoate--beta-alanine ligase: W908_03065.

[Further reactions]
- 3-Oxo-OPC8-CoA <=> OPC6-CoA. OPC6-CoA + Acetyl-CoA <=> CoA + 3-Oxo-OPC8-CoA (R07891, EC 2.3.1.16). Catalysed by acetyl-CoA acyltransferase: W908_01535.
- 3-Oxo-OPC6-CoA <=> OPC4-CoA. OPC4-CoA + Acetyl-CoA <=> CoA + 3-Oxo-OPC6-CoA (R07895, EC 2.3.1.16). Catalysed by acetyl-CoA acyltransferase: W908_01535.
- 3-Oxo-OPC4-CoA <=> (+)-7-Isojasmonic acid CoA. (+)-7-Isojasmonic acid CoA + Acetyl-CoA <=> CoA + 3-Oxo-OPC4-CoA (R07899, EC 2.3.1.16). Catalysed by acetyl-CoA acyltransferase: W908_01535.
- Acetyl-CoA <=> Acetoacetyl-CoA. 2 Acetyl-CoA <=> CoA + Acetoacetyl-CoA (R00238, EC 2.3.1.16, 2.3.1.9). Catalysed by acetyl-CoA C-acetyltransferase: W908_03165; acetyl-CoA acyltransferase: W908_01535.
- Demethylmenaquinol <=> Menaquinol. Demethylmenaquinol + S-Adenosyl-L-methionine <=> Menaquinol + S-Adenosyl-L-homocysteine (R09736, EC 2.1.1.163). Catalysed by demethylmenaquinone methyltransferase / 2-methoxy-6-polyprenyl-1,4-benzoquinol methylase: ubiE.
- D-Mannose 6-phosphate <=> D-Mannose 1-phosphate (R01818, EC 5.4.2.8). Catalysed by phosphomannomutase / phosphoglucomutase: W908_03710.
- D-Mannose 1-phosphate <=> GDP-mannose. GTP + D-Mannose 1-phosphate <=> Diphosphate + GDP-mannose (R00885, EC 2.7.7.13). Catalysed by mannose-1-phosphate guanylyltransferase: cpsB (W908_07130).

Name of this pathway: Biosynthesis of secondary metabolites - Candidatus Pseudothioglobus singularis
KEGG pathway tsn01110
Class: Pathway map
